De Novo Triacylglycerol Biosynthesis TG(16:0/20:4(5Z,8Z,11Z,14Z)/24:1(15Z)) (SMP0074155, PW075171)

Organism: Bos taurus
Category: Metabolic

Steps:
1. NADH + Dihydroxyacetone phosphate + Hydrogen Ion => NAD + Glycerol 3-phosphate; catalysed by Glycerol-3-phosphate dehydrogenase [NAD(+)], cytoplasmic (GPD1)
2. Palmityl-CoA + Glycerol 3-phosphate => Coenzyme A + LPA(16:0/0:0); catalysed by Dihydroxyacetone phosphate acyltransferase (GNPAT)
3. Transport: LPA(16:0/0:0) [Mitochondrial Outer Membrane] => LPA(16:0/0:0) [Endoplasmic Reticulum Membrane]
4. Arachidonyl-CoA + LPA(16:0/0:0) => Coenzyme A + PA(16:0/20:4(5Z,8Z,11Z,14Z)); catalysed by 1-acyl-sn-glycerol-3-phosphate acyltransferase alpha (AGPAT1)
5. Water + PA(16:0/20:4(5Z,8Z,11Z,14Z)) => DG(16:0/20:4(5Z,8Z,11Z,14Z)/0:0) + Phosphate; catalysed by Lipin 1 (LPIN1)
6. Nervonoyl-CoA + DG(16:0/20:4(5Z,8Z,11Z,14Z)/0:0) => TG(16:0/20:4(5Z,8Z,11Z,14Z)/24:1(15Z)) + Coenzyme A; catalysed by Diacylglycerol O-acyltransferase 1 (DGAT1)

Linked pathways:
Glycolysis via Dihydroxyacetone phosphate

Proteins:
Glycerol-3-phosphate dehydrogenase [NAD(+)], cytoplasmic (GPD1, Q5EA88); Dihydroxyacetone phosphate acyltransferase (GNPAT, A4IF87); Lipin 1 (LPIN1, E1BPE8); Diacylglycerol O-acyltransferase 1 (DGAT1, Q8MK44); 1-acyl-sn-glycerol-3-phosphate acyltransferase alpha (AGPAT1, Q95JH2)

Metabolites:
Arachidonyl-CoA; Coenzyme A; DG(16:0/20:4(5Z,8Z,11Z,14Z)/0:0); Dihydroxyacetone phosphate; Glycerol 3-phosphate; Hydrogen Ion; LPA(16:0/0:0); NAD; NADH; Nervonoyl-CoA; PA(16:0/20:4(5Z,8Z,11Z,14Z)); Palmityl-CoA; Phosphate; TG(16:0/20:4(5Z,8Z,11Z,14Z)/24:1(15Z)); Water

Summary:
A triglyceride (TG, triacylglycerol, TAG, or triacylglyceride) is an ester derived from glycerol and three fatty acids. Triglycerides are the main constituents of body fat in humans and other animals, as well as vegetable fat. They are also present in the blood to enable the bidirectional transference of adipose fat and blood glucose from the liver, and are a major component of human skin oils (Wikipedia). De novo biosynthesis of triglycerides is also known as the phosphatidic acid pathway, and it is mainly associated with the liver and adipose tissue. All membrane-localized enzymes are coloured dark green in the image. First, dihydroxyacetone phosphate (or glycerone phosphate) from glycolysis is used by the cytosolic enzyme glycerol-3-phosphate dehydrogenase [NAD(+)] to synthesize sn-glycerol 3-phosphate. Second, the mitochondrial outer membrane enzyme glycerol-3-phosphate acyltransferase esterifies an acyl-group to the sn-1 position of sn-glycerol 3-phosphate to form 1-acyl-sn-glycerol 3-phosphate (lysophosphatidic acid or LPA). The next three steps are localized to the endoplasmic reticulum membrane. The enzyme 1-acyl-sn-glycerol-3-phosphate acyltransferase converts LPA into phosphatidic acid (1,2-diacyl-sn-glycerol 3-phosphate) by esterifying an acyl-group to the sn-2 position of the glycerol backbone. Next, magnesium-dependent phosphatidate phosphatase catalyzes the conversion of phosphatidic acid into diacylglycerol. Last, the enzyme diacylglycerol O-acyltransferase synthesizes triacylglycerol from diacylglycerol and a fatty acyl-CoA.